KBase model GCF_000012805.1: beta-Alanine metabolism
Organism: Nitrosococcus oceani ATCC 19707
4 reactions and 7 genes.
The model file names no subsystems; reactions are grouped by the subsystem or pathway that their identifiers have in BiGG, VMH, KEGG or MetaCyc, so a group may be only a fragment of its pathway.

1. 3-Hydroxypropionyl-CoA hydro-lyase (rxn02181_c0), EC 4.2.1.116, 4.2.1.17
   3-Hydroxypropanoyl-CoA <=> H2O + Acrylyl-CoA  (cytosol)
   Genes: NOC_RS04505 and NOC_RS09355

2. L-aspartate 1-carboxy-lyase (beta-alanine-forming) (rxn00346_c0), EC 4.1.1.11, 4.1.1.15
   L-Aspartate + H+ => CO2 + beta-Alanine  (cytosol)
   Genes: NOC_RS04830

3. 3-aminopropanal:NAD+ oxidoreductase (rxn00653_c0), EC 1.2.1.-, 1.2.1.19, 1.2.1.3
   NADH + 2 H+ + beta-Alanine <=> H2O + NAD + 3-Aminopropanal  (cytosol)
   Genes: NOC_RS15430 and NOC_RS03755 and NOC_RS13860

4. (R)-Pantoate:beta-alanine ligase (AMP-forming) (rxn01791_c0), EC 6.3.2.1
   ATP + beta-Alanine + Pantoate => PPi + AMP + 2 H+ + PAN  (cytosol)
   Genes: NOC_RS04825